Pathway: Mismatch repair - Weissella tructae W-1
KEGG pathway wtr03430
Organism: Weissella tructae W-1 (Prokaryotes > Bacteria > Bacilli > Weissella)
Projected from a reference pathway through KEGG orthologs, so not all of it need apply to this organism.
Only part of this genome's gene assignments is listed here.
Class: Genetic Information Processing > Replication and repair

DNA mismatch repair (MMR) is a highly conserved biological pathway that plays a key role in maintaining genomic stability. MMR corrects DNA mismatches generated during DNA replication, thereby preventing mutations from becoming permanent in dividing cells. MMR also suppresses homologous recombination and was recently shown to play a role in DNA damage signaling. Defects in MMR are associated with genome-wide instability, predisposition to certain types of cancer including HNPCC, resistance to certain chemotherapeutic agents, and abnormalities in meiosis and sterility in mammalian systems. The Escherichia coli MMR pathway has been extensively studied and is well characterized. In E. coli, the mismatch-activated MutS-MutL-ATP complex licenses MutH to incise the nearest unmethylated GATC sequence. UvrD and an exonuclease generate a gap. This gap is filled by pol III and DNA ligase. The GATC sites are then methylated by Dam. Several human MMR proteins have been identified based on their homology to E. coli MMR proteins. These include human homologs of MutS and MutL. Although E. coli MutS and MutL proteins are homodimers, human MutS and MutL homologs are heterodimers. The role of hemimethylated dGATC sites as a signal for strand discrimination is not conserved from E. coli to human. Human MMR is presumed to be nick-directed in vivo, and is thought to discriminate daughter and template strands using a strand-specific nick.

Genes
- ligA (KHQ32_03260): NAD-dependent DNA ligase LigA [K01972; EC 6.5.1.2]
- KHQ32_03975: DNA polymerase III subunit alpha [K02337; EC 2.7.7.7]
- dnaN (KHQ32_00015): DNA polymerase III subunit beta [K02338; EC 2.7.7.7]
- holA (KHQ32_02320): DNA polymerase III subunit delta [K02340; EC 2.7.7.7]
- holB (KHQ32_06140): DNA polymerase III subunit delta' [K02341; EC 2.7.7.7]
- KHQ32_01155: exonuclease [K02342; EC 2.7.7.7]
- dnaX (KHQ32_06170): DNA polymerase III subunit gamma/tau [K02343; EC 2.7.7.7]
- ssb (KHQ32_00330): single-stranded DNA-binding protein [K03111]
- mutS (KHQ32_05140): DNA mismatch repair protein MutS [K03555]
- mutL (KHQ32_05135): DNA mismatch repair endonuclease MutL [K03572]
- KHQ32_05095: exodeoxyribonuclease VII large subunit [K03601; EC 3.1.11.6]
- KHQ32_05090: exodeoxyribonuclease VII small subunit [K03602; EC 3.1.11.6]
- KHQ32_00425: AAA family ATPase [K03657; EC 5.6.2.4]
- pcrA (KHQ32_03265): DNA helicase PcrA [K03657; EC 5.6.2.4]
- KHQ32_04475: AAA family ATPase [K03657; EC 5.6.2.4]
- KHQ32_00725: PolC-type DNA polymerase III [K03763; EC 2.7.7.7]
- KHQ32_02380: endonuclease MutS2 [K07456]
- recJ (KHQ32_04350): single-stranded-DNA-specific exonuclease RecJ [K07462; EC 3.1.-.-]
